SRR9221926.asm1 (Gibbons-Lab/2021_microbiome_course_data): Energy Metabolism
Organism: an organism or community that the file does not name
4 reactions and 9 genes.
The model file names no subsystems; reactions are grouped by the subsystem or pathway that their identifiers have in BiGG, VMH, KEGG or MetaCyc, so a group may be only a fragment of its pathway.

- 2 Ferricytochrome c [cytosol] + H+ [cytosol] + Menaquinol 8 [cytosol] -> 2 Ferrocytochrome C [cytosol] + 3 H+ [periplasm] + Menaquinone 8 [cytosol]. Menaquinone cytochrome oxidoreductase (periplasmic) 3 proton translocated / 2e-, encoded by k141_1929_2. MetaNetX MNXR138201.
- Flavin adenine dinucleotide reduced + Menaquinone 8 -> Flavin adenine dinucleotide oxidized + Menaquinol 8 in the cytosol. Menaquinone:FAD oxidoreductase, encoded by k141_782_24 or (k141_782_23 and k141_782_24). MetaNetX MNXR99213.
- Formate [periplasm] + 3 H+ [cytosol] + Menaquinone 8 [cytosol] -> CO2 [periplasm] + 2 H+ [periplasm] + Menaquinol 8 [cytosol]. Formate Dehydrogenase (menaquinone-8) (periplasm) 2 protons (EC 1.2.2.1), encoded by k141_1607_1. MetaNetX MNXR99482.
- Hydrogen [cytosol] + 2 H+ [cytosol] + Menaquinone 8 [cytosol] -> 2 H+ [extracellular space] + Menaquinol 8 [cytosol]. Hydrogenase (menaquinone8: 2 protons), encoded by k141_623_41 and k141_623_43 and k141_623_44 and k141_623_584 and k141_623_585. Rhea 29051, 29052; MetaNetX MNXR100754.